Gut microbiome atlas model msp_0208: Steroid hormone biosynthesis
Organism: [Ruminococcus] sp. Marseille-P328 & Blautia sp. 2789STDY5608844 & sp. 2789STDY5608844 (metagenomic species pangenome msp_0208)
8 reactions.
The model file names no subsystems; reactions are grouped by the subsystem or pathway that their identifiers have in BiGG, VMH, KEGG or MetaCyc, so a group may be only a fragment of its pathway.

1. Testosterone:NAD+ oxidoreductase (rxn01336), EC 1.1.1.51, 1.1.1.63, 1.1.1.239
   NADH + H+ + Androstenedione => NAD + Testosterone  (cytosol)

2. Estrone 3-sulfate sulfohydrolase (rxn02798), EC 3.1.6.1
   H2O + Estrone 3-sulfate => Sulfate + H+ + Estrone  (cytosol)

3. Estradiol-17beta:NAD+ 17-oxidoreductase (rxn01692), EC 1.1.1.51, 1.1.1.62
   NADH + H+ + Estrone => NAD + Estradiol  (cytosol)

4. Estradiol-17beta:NADP+ 17-oxidoreductase (rxn01693), EC 1.1.1.51, 1.1.1.62
   NADPH + H+ + Estrone => NADP + Estradiol  (cytosol)

5. Estriol:NAD+ 17-oxidoreductase (rxn03200), EC 1.1.1.62
   NADH + H+ + 16alpha-Hydroxyestrone => NAD + Estriol  (cytosol)

6. Estriol:NADP+ 17-oxidoreductase (rxn03201), EC 1.1.1.62
   NADP + Estriol <=> NADPH + H+ + 16alpha-Hydroxyestrone  (cytosol)

7. 11beta,17beta-dihydroxy-4-androsten-3-one:NAD+ 17-oxidoreductase (rxn14007), EC 1.1.1.62
   NADH + H+ + 4-Androsten-11beta-ol-3,17-dione => NAD + 11beta-Hydroxytestosterone  (cytosol)

8. 11beta,17beta-dihydroxy-4-androsten-3-one:NADP+ 17-oxidoreductase (rxn14276), EC 1.1.1.62
   NADP + 11beta-Hydroxytestosterone <=> NADPH + H+ + 4-Androsten-11beta-ol-3,17-dione  (cytosol)